Carbon metabolism - Klebsiella sp. X13
KEGG pathway rao01200
Organism: Klebsiella sp. X13 (Prokaryotes > Bacteria > Enterobacteria > Klebsiella)
Derived from the reference map by orthology, which does not show that the pathway is active here.
Class: Pathway map

Carbon metabolism is the most basic aspect of life. This map presents an overall view of central carbon metabolism, where the number of carbons is shown for each compound denoted by a circle, excluding a cofactor (CoA, CoM, THF, or THMPT) that is replaced by an asterisk. The map contains carbon utilization pathways of glycolysis (map00010), pentose phosphate pathway (map00030), and citrate cycle (map00020), and six known carbon fixation pathways (map00710 and map00720) as well as some pathways of methane metabolism (map00680). The six carbon fixation pathways are: (1) reductive pentose phosphate cycle (Calvin cycle) in plants and cyanobacteria that perform oxygenic photosynthesis, (2) reductive citrate cycle in photosynthetic green sulfur bacteria and some chemolithoautotrophs, (3) 3-hydroxypropionate bi-cycle in photosynthetic green nonsulfur bacteria, two variants of 4-hydroxybutyrate pathways in Crenarchaeota called (4) hydroxypropionate-hydroxybutyrate cycle and (5) dicarboxylate-hydroxybutyrate cycle, and (6) reductive acetyl-CoA pathway in methanogenic bacteria.

[Pentose phosphate pathway (Pentose phosphate cycle) (module M00004, complete in this genome)]
1) beta-D-Glucose 6-phosphate => D-Glucono-1,5-lactone 6-phosphate. beta-D-Glucose 6-phosphate + NADP+ <=> D-Glucono-1,5-lactone 6-phosphate + NADPH + H+ (R02736, EC 1.1.1.363, 1.1.1.49). Catalysed by glucose-6-phosphate 1-dehydrogenase: zwf (DSD31_09370). Alternatively: beta-D-Glucose 6-phosphate + NAD+ <=> D-Glucono-1,5-lactone 6-phosphate + NADH + H+ (R10907, EC 1.1.1.363). Catalysed by glucose-6-phosphate 1-dehydrogenase: zwf.
2) D-Glucono-1,5-lactone 6-phosphate => 6-Phospho-D-gluconate. D-Glucono-1,5-lactone 6-phosphate + H2O <=> 6-Phospho-D-gluconate (R02035, EC 3.1.1.31). Catalysed by 6-phosphogluconolactonase: DSD31_17710, DSD31_23180.
3) 6-Phospho-D-gluconate => D-Ribulose 5-phosphate. 6-Phospho-D-gluconate + NADP+ <=> D-Ribulose 5-phosphate + CO2 + NADPH + H+ (R01528, EC 1.1.1.44). Catalysed by 6-phosphogluconate dehydrogenase: DSD31_08455. Alternatively: 6-Phospho-D-gluconate + NAD+ <=> D-Ribulose 5-phosphate + CO2 + NADH + H+ (R10221, EC 1.1.1.343). Catalysed by 6-phosphogluconate dehydrogenase: DSD31_08455.
4) D-Ribulose 5-phosphate <=> D-Xylulose 5-phosphate (R01529, EC 5.1.3.1). Catalysed by ribulose-phosphate 3-epimerase: DSD31_01995.
5) From the product of step 3: D-Ribulose 5-phosphate <=> D-Ribose 5-phosphate. D-Ribose 5-phosphate <=> D-Ribulose 5-phosphate (R01056, EC 5.3.1.6). Catalysed by ribose 5-phosphate isomerase A: DSD31_04215; ribose 5-phosphate isomerase B: rpiB (DSD31_15635), rpiB (DSD31_23900).
6) D-Ribose 5-phosphate + D-Xylulose 5-phosphate <=> Sedoheptulose 7-phosphate + D-Glyceraldehyde 3-phosphate. Sedoheptulose 7-phosphate + D-Glyceraldehyde 3-phosphate <=> D-Ribose 5-phosphate + D-Xylulose 5-phosphate (R01641, EC 2.2.1.1). Catalysed by transketolase: tkt (DSD31_04175), tkt (DSD31_06890), tkt (DSD31_15625), DSD31_16895, DSD31_16900, DSD31_18630, DSD31_18635.
7) Sedoheptulose 7-phosphate + D-Glyceraldehyde 3-phosphate <=> D-Erythrose 4-phosphate + D-Fructose 6-phosphate (R08575, EC 2.2.1.2). Catalysed by transaldolase: tal (DSD31_15630), tal (DSD31_21855).
8) D-Erythrose 4-phosphate + D-Xylulose 5-phosphate <=> D-Fructose 6-phosphate + D-Glyceraldehyde 3-phosphate. D-Fructose 6-phosphate + D-Glyceraldehyde 3-phosphate <=> D-Erythrose 4-phosphate + D-Xylulose 5-phosphate (R01067, EC 2.2.1.1). Catalysed by transketolase: tkt, DSD31_16895, DSD31_16900, DSD31_18630, DSD31_18635.
9) D-Fructose 6-phosphate <=> alpha-D-Glucose 6-phosphate. alpha-D-Glucose 6-phosphate <=> D-Fructose 6-phosphate (R13199, EC 5.3.1.9). Catalysed by glucose-6-phosphate isomerase: DSD31_24285; glucose-6-phosphate isomerase, archaeal: DSD31_21750, DSD31_21755.
10) alpha-D-Glucose 6-phosphate <=> beta-D-Glucose 6-phosphate (R02739, EC 5.3.1.9). Catalysed by glucose-6-phosphate isomerase: DSD31_24285; glucose-6-phosphate isomerase, archaeal: DSD31_21750, DSD31_21755.

[Glycolysis (Embden-Meyerhof pathway), glucose => pyruvate (module M00001, complete in this genome)]
1) alpha-D-Glucose => alpha-D-Glucose 6-phosphate. ATP + alpha-D-Glucose <=> ADP + alpha-D-Glucose 6-phosphate (R01786, EC 2.7.1.2). Catalysed by glucokinase: DSD31_07130; glucokinase: DSD31_08860.
2) alpha-D-Glucose 6-phosphate <=> D-Fructose 6-phosphate. Reaction R13199 (DSD31_24285, DSD31_21750, DSD31_21755), as in step 9 of module M00004.
3) D-Fructose 6-phosphate => D-Fructose 1,6-bisphosphate. ATP + D-Fructose 6-phosphate <=> ADP + D-Fructose 1,6-bisphosphate (R00756, EC 2.7.1.11). Catalysed by 6-phosphofructokinase 1: pfkA (DSD31_25240), DSD31_25400; 6-phosphofructokinase 2: DSD31_10450.
4) D-Fructose 1,6-bisphosphate <=> Glycerone phosphate + D-Glyceraldehyde 3-phosphate (R01068, EC 4.1.2.13). Catalysed by fructose-bisphosphate aldolase, class II: DSD31_04190, DSD31_25385; fructose-bisphosphate aldolase, class I: DSD31_08210, DSD31_13065.
5) Glycerone phosphate <=> D-Glyceraldehyde 3-phosphate. D-Glyceraldehyde 3-phosphate <=> Glycerone phosphate (R01015, EC 5.3.1.1). Catalysed by triosephosphate isomerase (TIM): DSD31_00560.
6) D-Glyceraldehyde 3-phosphate <=> 3-Phospho-D-glyceroyl phosphate. D-Glyceraldehyde 3-phosphate + Orthophosphate + NAD+ <=> 3-Phospho-D-glyceroyl phosphate + NADH + H+ (R01061, EC 1.2.1.12). Catalysed by glyceraldehyde 3-phosphate dehydrogenase (phosphorylating): gap (DSD31_09945), gap (DSD31_14015), DSD31_15265.
7) 3-Phospho-D-glyceroyl phosphate <=> 3-Phospho-D-glycerate. ATP + 3-Phospho-D-glycerate <=> ADP + 3-Phospho-D-glyceroyl phosphate (R01512, EC 2.7.2.3). Catalysed by phosphoglycerate kinase: DSD31_04185.
8) 3-Phospho-D-glycerate <=> 2-Phospho-D-glycerate. 2-Phospho-D-glycerate <=> 3-Phospho-D-glycerate (R01518, EC 5.4.2.11, 5.4.2.12). Catalysed by 2,3-bisphosphoglycerate-dependent phosphoglycerate mutase: DSD31_17770; 2,3-bisphosphoglycerate-independent phosphoglycerate mutase: DSD31_00770; 2,3-bisphosphoglycerate-dependent phosphoglycerate mutase: DSD31_15415, DSD31_21925.
9) 2-Phospho-D-glycerate <=> Phosphoenolpyruvate. 2-Phospho-D-glycerate <=> Phosphoenolpyruvate + H2O (R00658, EC 4.2.1.11). Catalysed by enolase 1/2/3: DSD31_05160.
10) Phosphoenolpyruvate => Pyruvate. ATP + Pyruvate <=> ADP + Phosphoenolpyruvate (R00200, EC 2.7.1.40). Catalysed by pyruvate kinase: pyk (DSD31_09355), DSD31_10650.

[Citrate cycle (TCA cycle, Krebs cycle) (module M00009, complete in this genome)]
1) Acetyl-CoA + Oxaloacetate <=> Citrate. Citrate + CoA <=> Acetyl-CoA + H2O + Oxaloacetate (R00351, EC 2.3.3.1). Catalysed by citrate synthase: DSD31_17935, DSD31_19295.
2) Citrate => Isocitrate. Citrate <=> cis-Aconitate + H2O (R01325, EC 4.2.1.3). Catalysed by aconitate hydratase: acnA (DSD31_14855); aconitate hydratase 2 / 2-methylisocitrate dehydratase: acnB (DSD31_21255). Then: Isocitrate <=> cis-Aconitate + H2O (R01900, EC 4.2.1.3). Catalysed by aconitate hydratase: acnA; aconitate hydratase 2 / 2-methylisocitrate dehydratase: acnB. Alternatively: Citrate <=> Isocitrate (R01324, EC 4.2.1.3). Catalysed by aconitate hydratase: acnA; aconitate hydratase 2 / 2-methylisocitrate dehydratase: acnB.
3) Isocitrate => 2-Oxoglutarate. Isocitrate + NADP+ <=> Oxalosuccinate + NADPH + H+ (R01899, EC 1.1.1.42). Catalysed by isocitrate dehydrogenase: DSD31_15525. Then: Oxalosuccinate <=> 2-Oxoglutarate + CO2 (R00268, EC 1.1.1.42). Catalysed by isocitrate dehydrogenase: DSD31_15525. Alternatively: Isocitrate + NADP+ <=> 2-Oxoglutarate + CO2 + NADPH + H+ (R00267, EC 1.1.1.42). Catalysed by isocitrate dehydrogenase: DSD31_15525.
4) 2-Oxoglutarate + Enzyme N6-(lipoyl)lysine => [Dihydrolipoyllysine-residue succinyltransferase] S-succinyldihydrolipoyllysine. 2-Oxoglutarate + Thiamin diphosphate <=> 3-Carboxy-1-hydroxypropyl-ThPP + CO2 (R00621, EC 1.2.4.2). Catalysed by 2-oxoglutarate dehydrogenase E1 component: sucA (DSD31_17900). Then: 3-Carboxy-1-hydroxypropyl-ThPP + Enzyme N6-(lipoyl)lysine <=> [Dihydrolipoyllysine-residue succinyltransferase] S-succinyldihydrolipoyllysine + Thiamin diphosphate (R03316, EC 1.2.4.2). Catalysed by 2-oxoglutarate dehydrogenase E1 component: sucA. Alternatively: 2-Oxoglutarate + Enzyme N6-(lipoyl)lysine <=> [Dihydrolipoyllysine-residue succinyltransferase] S-succinyldihydrolipoyllysine + CO2 (R01700, EC 1.2.4.2). Catalysed by 2-oxoglutarate dehydrogenase E1 component: sucA.
5) [Dihydrolipoyllysine-residue succinyltransferase] S-succinyldihydrolipoyllysine => Succinyl-CoA + Enzyme N6-(dihydrolipoyl)lysine. Succinyl-CoA + Enzyme N6-(dihydrolipoyl)lysine <=> CoA + [Dihydrolipoyllysine-residue succinyltransferase] S-succinyldihydrolipoyllysine (R02570, EC 2.3.1.61). Catalysed by 2-oxoglutarate dehydrogenase E2 component (dihydrolipoamide succinyltransferase): DSD31_17895.
6) Enzyme N6-(dihydrolipoyl)lysine => Enzyme N6-(lipoyl)lysine. Enzyme N6-(dihydrolipoyl)lysine + NAD+ <=> Enzyme N6-(lipoyl)lysine + NADH + H+ (R07618, EC 1.8.1.4). Catalysed by dihydrolipoyl dehydrogenase: lpdA (DSD31_21275).
7) Succinyl-CoA <=> Succinate. ATP + Succinate + CoA <=> ADP + Orthophosphate + Succinyl-CoA (R00405, EC 6.2.1.5). Catalysed by succinyl-CoA synthetase alpha subunit: DSD31_17885; succinyl-CoA synthetase beta subunit: DSD31_17890.
8) Succinate <=> Fumarate. Quinone + Succinate <=> Hydroquinone + Fumarate (R02164, EC 1.3.5.1). Catalysed by succinate dehydrogenase flavoprotein subunit: DSD31_17910; succinate dehydrogenase iron-sulfur subunit: DSD31_17905; succinate dehydrogenase cytochrome b subunit: DSD31_17920; succinate dehydrogenase membrane anchor subunit: DSD31_17915; succinate dehydrogenase flavoprotein subunit: DSD31_23630; succinate dehydrogenase iron-sulfur subunit: DSD31_23635; succinate dehydrogenase subunit C: DSD31_23640; succinate dehydrogenase subunit D: DSD31_23645.
9) Fumarate <=> (S)-Malate. (S)-Malate <=> Fumarate + H2O (R01082, EC 4.2.1.2). Catalysed by fumarate hydratase, class I: DSD31_11670, DSD31_11865; fumarate hydratase, class II: fumC (DSD31_11675).
10) (S)-Malate => Oxaloacetate. (S)-Malate + NAD+ <=> Oxaloacetate + NADH + H+ (R00342, EC 1.1.1.37). Catalysed by malate dehydrogenase: DSD31_02600. Alternatively: (S)-Malate + Quinone <=> Oxaloacetate + Hydroquinone (R00361, EC 1.1.5.4). Catalysed by malate dehydrogenase (quinone): mqo (DSD31_07755), mqo (DSD31_11905).

[Glyoxylate cycle (module M00012, complete in this genome)]
1) Acetyl-CoA + Oxaloacetate <=> Citrate. Reaction R00351 (DSD31_17935, DSD31_19295), as in step 1 of module M00009.
2) Citrate => cis-Aconitate. Reaction R01325 (acnA, acnB), as in step 2 of module M00009.
3) cis-Aconitate => Isocitrate. Reaction R01900 (acnA, acnB), as in step 2 of module M00009.
4) Isocitrate => Glyoxylate. Isocitrate <=> Succinate + Glyoxylate (R00479, EC 4.1.3.1). Catalysed by isocitrate/methylisocitrate lyase: DSD31_24385.
5) Acetyl-CoA + Glyoxylate <=> (S)-Malate. (S)-Malate + CoA <=> Acetyl-CoA + H2O + Glyoxylate (R00472, EC 2.3.3.9). Catalysed by malate synthase: DSD31_24390.
6) (S)-Malate <=> Oxaloacetate. Reaction R00342 (DSD31_02600), as in step 10 of module M00009.

[Entner-Doudoroff pathway, glucose-6P => glyceraldehyde-3P + pyruvate (module M00008, complete in this genome)]
1) beta-D-Glucose 6-phosphate => D-Glucono-1,5-lactone 6-phosphate. Reaction R02736 (zwf), as in step 1 of module M00004.
2) D-Glucono-1,5-lactone 6-phosphate => 6-Phospho-D-gluconate. Reaction R02035 (DSD31_17710, DSD31_23180), as in step 2 of module M00004.
3) 6-Phospho-D-gluconate => 2-Dehydro-3-deoxy-6-phospho-D-gluconate. 6-Phospho-D-gluconate <=> 2-Dehydro-3-deoxy-6-phospho-D-gluconate + H2O (R02036, EC 4.2.1.12). Catalysed by phosphogluconate dehydratase: edd (DSD31_09375).
4) 2-Dehydro-3-deoxy-6-phospho-D-gluconate <=> D-Glyceraldehyde 3-phosphate + Pyruvate (R05605, EC 4.1.2.14). Catalysed by 2-dehydro-3-deoxyphosphogluconate aldolase / (4S)-4-hydroxy-2-oxoglutarate aldolase: DSD31_09380.

[Glycine cleavage system (module M00621, complete in this genome)]
1) Glycine + Lipoylprotein <=> [Protein]-S8-aminomethyldihydrolipoyllysine + CO2 (R03425, EC 1.4.4.2). Catalysed by glycine cleavage system P protein (glycine dehydrogenase): DSD31_04285.
2) [Protein]-S8-aminomethyldihydrolipoyllysine + Tetrahydrofolate <=> Dihydrolipoylprotein + 5,10-Methylenetetrahydrofolate + Ammonia (R04125, EC 2.1.2.10). Catalysed by glycine cleavage system T protein (aminomethyltransferase): gcvT (DSD31_04275).
3) Dihydrolipoylprotein => Lipoylprotein. Dihydrolipoylprotein + NAD+ <=> Lipoylprotein + NADH + H+ (R03815, EC 1.8.1.4). Catalysed by dihydrolipoyl dehydrogenase: lpdA.
4) From the substrate of step 2: Glycine + Tetrahydrofolate => Ammonia + 5,10-Methylenetetrahydrofolate. Glycine + Tetrahydrofolate + NAD+ <=> 5,10-Methylenetetrahydrofolate + Ammonia + CO2 + NADH + H+ (R01221, EC 1.4.1.27). Catalysed by glycine cleavage system P protein (glycine dehydrogenase): DSD31_04285; dihydrolipoyl dehydrogenase: lpdA; glycine cleavage system T protein (aminomethyltransferase): gcvT; glycine cleavage system H protein: gcvH (DSD31_04280).

[Serine biosynthesis, glycerate-3P => serine (module M00020, complete in this genome)]
1) 3-Phospho-D-glycerate => 3-Phosphonooxypyruvate. 3-Phospho-D-glycerate + NAD+ <=> 3-Phosphonooxypyruvate + NADH + H+ (R01513, EC 1.1.1.95). Catalysed by D-3-phosphoglycerate dehydrogenase / 2-oxoglutarate reductase: DSD31_04225, DSD31_18430.
2) 3-Phosphonooxypyruvate => O-Phospho-L-serine. O-Phospho-L-serine + 2-Oxoglutarate <=> 3-Phosphonooxypyruvate + L-Glutamate (R04173, EC 2.6.1.52). Catalysed by phosphoserine aminotransferase: DSD31_16850.
3) O-Phospho-L-serine => L-Serine. O-Phospho-L-serine + H2O <=> L-Serine + Orthophosphate (R00582, EC 3.1.3.3). Catalysed by phosphoserine phosphatase: DSD31_21960.

[Pyruvate oxidation, pyruvate => acetyl-CoA (module M00307, complete in this genome)]
1) Pyruvate + Thiamin diphosphate => 2-(alpha-Hydroxyethyl)thiamine diphosphate. Pyruvate + Thiamin diphosphate <=> 2-(alpha-Hydroxyethyl)thiamine diphosphate + CO2 (R00014, EC 1.2.4.1). Catalysed by pyruvate dehydrogenase E1 component: aceE (DSD31_21290).
2) 2-(alpha-Hydroxyethyl)thiamine diphosphate + Enzyme N6-(lipoyl)lysine <=> [Dihydrolipoyllysine-residue acetyltransferase] S-acetyldihydrolipoyllysine + Thiamin diphosphate (R03270, EC 1.2.4.1). Catalysed by pyruvate dehydrogenase E1 component: aceE.
3) [Dihydrolipoyllysine-residue acetyltransferase] S-acetyldihydrolipoyllysine => Acetyl-CoA + Enzyme N6-(dihydrolipoyl)lysine. Acetyl-CoA + Enzyme N6-(dihydrolipoyl)lysine <=> CoA + [Dihydrolipoyllysine-residue acetyltransferase] S-acetyldihydrolipoyllysine (R02569, EC 2.3.1.12). Catalysed by pyruvate dehydrogenase E2 component (dihydrolipoyllysine-residue acetyltransferase): DSD31_21285.
Alternative to steps 1-3: Pyruvate => Acetyl-CoA. Pyruvate + CoA + NAD+ <=> Acetyl-CoA + CO2 + NADH + H+ (R00209, EC 1.2.1.104). Catalysed by pyruvate dehydrogenase E1 component: aceE; dihydrolipoyl dehydrogenase: lpdA; pyruvate dehydrogenase E2 component (dihydrolipoyllysine-residue acetyltransferase): DSD31_21285. Alternatively: 2 Reduced ferredoxin + Acetyl-CoA + CO2 + 2 H+ <=> 2 Oxidized ferredoxin + Pyruvate + CoA (R01196, EC 1.2.7.1). Catalysed by pyruvate-ferredoxin/flavodoxin oxidoreductase: nifJ (DSD31_14255). Alternatively: Pyruvate + CoA + Oxidized flavodoxin <=> Acetyl-CoA + CO2 + Reduced flavodoxin (R10866, EC 1.2.8.1). Catalysed by pyruvate-ferredoxin/flavodoxin oxidoreductase: nifJ.
4) Enzyme N6-(dihydrolipoyl)lysine => Enzyme N6-(lipoyl)lysine. Reaction R07618 (lpdA), as in step 6 of module M00009.

[Cysteine biosynthesis, serine => cysteine (module M00021, complete in this genome)]
1) L-Serine => O-Acetyl-L-serine. L-Serine + Acetyl-CoA <=> O-Acetyl-L-serine + CoA (R00586, EC 2.3.1.30). Catalysed by serine O-acetyltransferase: DSD31_00795.
2) O-Acetyl-L-serine + Hydrogen sulfide => L-Cysteine. O-Acetyl-L-serine + Hydrogen sulfide <=> L-Cysteine + Acetate (R00897, EC 2.5.1.47). Catalysed by cysteine synthase: DSD31_19745.

[Phosphate acetyltransferase-acetate kinase pathway, acetyl-CoA => acetate (module M00579, complete in this genome)]
1) Acetyl-CoA <=> Acetyl phosphate. Acetyl-CoA + Orthophosphate <=> CoA + Acetyl phosphate (R00230, EC 2.3.1.8). Catalysed by phosphate acetyltransferase: DSD31_07450; putative phosphotransacetylase: DSD31_10110, DSD31_22555.
2) Acetyl phosphate <=> Acetate. ATP + Acetate <=> ADP + Acetyl phosphate (R00315, EC 2.7.2.1). Catalysed by acetate kinase: DSD31_07455.

[Reductive pentose phosphate cycle (Calvin cycle) (module M00165, partly present)]
1) CO2 + D-Ribulose 1,5-bisphosphate => 3-Phospho-D-glycerate. Reaction R00024. No gene is listed for this step.
2) 3-Phospho-D-glycerate <=> 3-Phospho-D-glyceroyl phosphate. Reaction R01512 (DSD31_04185), as in step 7 of module M00001.
3) 3-Phospho-D-glyceroyl phosphate <=> D-Glyceraldehyde 3-phosphate. Reaction R01061 (gap, DSD31_15265), as in step 6 of module M00001.
4) D-Glyceraldehyde 3-phosphate <=> Glycerone phosphate. Reaction R01015 (DSD31_00560), as in step 5 of module M00001.
5) D-Glyceraldehyde 3-phosphate + Glycerone phosphate <=> D-Fructose 1,6-bisphosphate. Reaction R01068 (DSD31_04190, DSD31_25385, DSD31_08210, DSD31_13065), as in step 4 of module M00001.
6) D-Fructose 1,6-bisphosphate => D-Fructose 6-phosphate. D-Fructose 1,6-bisphosphate + H2O <=> D-Fructose 6-phosphate + Orthophosphate (R00762, EC 3.1.3.11). Catalysed by fructose-1,6-bisphosphatase II: glpX (DSD31_00580); fructose-1,6-bisphosphatase I: DSD31_23255.
7) D-Fructose 6-phosphate + D-Glyceraldehyde 3-phosphate <=> D-Erythrose 4-phosphate + D-Xylulose 5-phosphate. Reaction R01067 (tkt, DSD31_16895, DSD31_16900, DSD31_18630, DSD31_18635), as in step 8 of module M00004.
8) D-Erythrose 4-phosphate + Glycerone phosphate => Sedoheptulose 1,7-bisphosphate. Sedoheptulose 1,7-bisphosphate <=> Glycerone phosphate + D-Erythrose 4-phosphate (R01829, EC 4.1.2.13). Catalysed by fructose-bisphosphate aldolase, class II: DSD31_04190, DSD31_25385; fructose-bisphosphate aldolase, class I: DSD31_08210, DSD31_13065.
9) From the product of step 7: D-Erythrose 4-phosphate + D-Fructose 6-phosphate <=> Sedoheptulose 7-phosphate + D-Glyceraldehyde 3-phosphate. Reaction R08575 (tal), as in step 7 of module M00004.
10) From the product of step 8: Sedoheptulose 1,7-bisphosphate => Sedoheptulose 7-phosphate. Reaction R01845. No gene is listed for this step.
11) Sedoheptulose 7-phosphate + D-Glyceraldehyde 3-phosphate <=> D-Ribose 5-phosphate + D-Xylulose 5-phosphate. Reaction R01641 (tkt, DSD31_16895, DSD31_16900, DSD31_18630, DSD31_18635), as in step 6 of module M00004.
12) D-Ribose 5-phosphate <=> D-Ribulose 5-phosphate. Reaction R01056 (DSD31_04215, rpiB), as in step 5 of module M00004.
13) From the product of step 11: D-Xylulose 5-phosphate <=> D-Ribulose 5-phosphate. Reaction R01529 (DSD31_01995), as in step 4 of module M00004.
14) D-Ribulose 5-phosphate => D-Ribulose 1,5-bisphosphate. ATP + D-Ribulose 5-phosphate <=> ADP + D-Ribulose 1,5-bisphosphate (R01523, EC 2.7.1.19). Catalysed by phosphoribulokinase: DSD31_02080.

[Reductive citrate cycle (Arnon-Buchanan cycle) (module M00173, partly present)]
1) Acetyl-CoA <=> Pyruvate. Reaction R01196 (nifJ), as in the alternative to steps 1-3 of module M00307. Alternatively: Reaction R10866 (nifJ), as in the alternative to steps 1-3 of module M00307.
2) Pyruvate => Phosphoenolpyruvate. ATP + Pyruvate + H2O <=> AMP + Phosphoenolpyruvate + Orthophosphate (R00199, EC 2.7.9.2). Catalysed by pyruvate, water dikinase: DSD31_10565.
3) Phosphoenolpyruvate => Oxaloacetate. Orthophosphate + Oxaloacetate <=> H2O + Phosphoenolpyruvate + CO2 (R00345, EC 4.1.1.31). Catalysed by phosphoenolpyruvate carboxylase: DSD31_25145.
4) Oxaloacetate <=> (S)-Malate. Reaction R00342 (DSD31_02600), as in step 10 of module M00009.
5) (S)-Malate <=> Fumarate. Reaction R01082 (DSD31_11670, DSD31_11865, fumC), as in step 9 of module M00009.
6) Fumarate <=> Succinate. Reaction R02164 (DSD31_17910, DSD31_17905, DSD31_17920, DSD31_17915, DSD31_23630, DSD31_23635, DSD31_23640, DSD31_23645), as in step 8 of module M00009.
7) Succinate <=> Succinyl-CoA. Reaction R00405 (DSD31_17885, DSD31_17890), as in step 7 of module M00009.
8) Succinyl-CoA <=> 2-Oxoglutarate. Reaction R01197. No gene is listed for this step.
9) 2-Oxoglutarate <=> Isocitrate. Reaction R00267 (DSD31_15525), as in step 3 of module M00009.
10) Isocitrate => cis-Aconitate. Reaction R01900 (acnA, acnB), as in step 2 of module M00009.
11) cis-Aconitate => Citrate. Reaction R01325 (acnA, acnB), as in step 2 of module M00009.
12) Citrate => (3S)-Citryl-CoA. Reaction R01322. No gene is listed for this step.
13) (3S)-Citryl-CoA => Oxaloacetate + Acetyl-CoA. Reaction R00354. No gene is listed for this step.

[Further reactions]
Acetyl-CoA => Malonyl-CoA. ATP + Acetyl-CoA + HCO3- <=> ADP + Orthophosphate + Malonyl-CoA (R00742, EC 6.4.1.2). Catalysed by acetyl-CoA carboxylase, biotin carboxylase subunit: accC (DSD31_02480); acetyl-CoA carboxylase carboxyl transferase subunit alpha: accA (DSD31_20855); acetyl-CoA carboxylase carboxyl transferase subunit beta: accD (DSD31_07335); acetyl-CoA carboxylase biotin carboxyl carrier protein: DSD31_02485.
3-Hydroxypropionyl-CoA => Propenoyl-CoA. 3-Hydroxypropionyl-CoA <=> Propenoyl-CoA + H2O (R03045, EC 4.2.1.17). Catalysed by 3-hydroxyacyl-CoA dehydrogenase / enoyl-CoA hydratase / 3-hydroxybutyryl-CoA epimerase: fadJ (DSD31_07225); 3-hydroxyacyl-CoA dehydrogenase / enoyl-CoA hydratase / 3-hydroxybutyryl-CoA epimerase / enoyl-CoA isomerase: fadB (DSD31_24675).
Crotonoyl-CoA <=> (S)-3-Hydroxybutanoyl-CoA. (S)-3-Hydroxybutanoyl-CoA <=> Crotonoyl-CoA + H2O (R03026, EC 4.2.1.17). Catalysed by 3-hydroxyacyl-CoA dehydrogenase / enoyl-CoA hydratase / 3-hydroxybutyryl-CoA epimerase: fadJ; 3-hydroxyacyl-CoA dehydrogenase / enoyl-CoA hydratase / 3-hydroxybutyryl-CoA epimerase / enoyl-CoA isomerase: fadB.
(S)-3-Hydroxybutanoyl-CoA <=> Acetoacetyl-CoA. (S)-3-Hydroxybutanoyl-CoA + NAD+ <=> Acetoacetyl-CoA + NADH + H+ (R01975, EC 1.1.1.35). Catalysed by 3-hydroxyacyl-CoA dehydrogenase / enoyl-CoA hydratase / 3-hydroxybutyryl-CoA epimerase: fadJ; 3-hydroxyacyl-CoA dehydrogenase / enoyl-CoA hydratase / 3-hydroxybutyryl-CoA epimerase / enoyl-CoA isomerase: fadB.
Acetoacetyl-CoA <=> Acetyl-CoA. 2 Acetyl-CoA <=> CoA + Acetoacetyl-CoA (R00238, EC 2.3.1.9). Catalysed by acetyl-CoA C-acetyltransferase: DSD31_04690, DSD31_11060.
Hydrogen peroxide => Oxygen. 2 Hydrogen peroxide <=> Oxygen + 2 H2O (R00009, EC 1.11.1.6). Catalysed by catalase: DSD31_15065.
Glycine => L-Serine. 5,10-Methylenetetrahydrofolate + Glycine + H2O <=> Tetrahydrofolate + L-Serine (R00945, EC 2.1.2.1). Catalysed by glycine hydroxymethyltransferase: DSD31_06475.
(S)-Malate <=> Pyruvate. (S)-Malate + NAD+ <=> Pyruvate + CO2 + NADH + H+ (R00214, EC 1.1.1.38). Catalysed by malate dehydrogenase (oxaloacetate-decarboxylating): DSD31_09340, DSD31_13270.
Acetate => Acetyl-CoA. ATP + Acetate + CoA <=> AMP + Diphosphate + Acetyl-CoA (R00235, EC 6.2.1.1). Catalysed by acetyl-CoA synthetase: acs (DSD31_23980).
CO2 => Formate. CO2 + Hydrogen <=> Formate (R12754, EC 1.17.98.5). Catalysed by formate dehydrogenase (hydrogenase) / hydrogen-dependent carbon dioxide reductase: DSD31_10845, DSD31_11190, DSD31_23960.
10-Formyltetrahydrofolate => 5,10-Methenyltetrahydrofolate. 5,10-Methenyltetrahydrofolate + H2O <=> 10-Formyltetrahydrofolate + H+ (R01655, EC 3.5.4.9). Catalysed by methylenetetrahydrofolate dehydrogenase (NADP+) / methenyltetrahydrofolate cyclohydrolase: DSD31_19345.
5,10-Methenyltetrahydrofolate => 5,10-Methylenetetrahydrofolate. 5,10-Methylenetetrahydrofolate + NADP+ <=> 5,10-Methenyltetrahydrofolate + NADPH (R01220, EC 1.5.1.5). Catalysed by methylenetetrahydrofolate dehydrogenase (NADP+) / methenyltetrahydrofolate cyclohydrolase: DSD31_19345.
5,10-Methylenetetrahydrofolate => 5-Methyltetrahydrofolate. 5-Methyltetrahydrofolate + NAD+ <=> 5,10-Methylenetetrahydrofolate + NADH + H+ (R07168, EC 1.5.1.54). Catalysed by methylenetetrahydrofolate reductase (NADH): DSD31_25170.
3-Oxopropanoate => Acetyl-CoA. 3-Oxopropanoate + CoA + NAD+ <=> Acetyl-CoA + CO2 + NADH + H+ (R00705, EC 1.2.1.18, 1.2.1.27). Catalysed by malonate-semialdehyde dehydrogenase (acetylating) / methylmalonate-semialdehyde dehydrogenase: mmsA (DSD31_22995).
3-Oxopropanoate => Acetyl-CoA. 3-Oxopropanoate + CoA + NADP+ <=> Acetyl-CoA + CO2 + NADPH + H+ (R00706, EC 1.2.1.18). Catalysed by malonate-semialdehyde dehydrogenase (acetylating) / methylmalonate-semialdehyde dehydrogenase: mmsA.
2-Dehydro-3-deoxy-D-gluconate => 2-Dehydro-3-deoxy-6-phospho-D-gluconate. ATP + 2-Dehydro-3-deoxy-D-gluconate <=> ADP + 2-Dehydro-3-deoxy-6-phospho-D-gluconate (R01541, EC 2.7.1.45). Catalysed by 2-dehydro-3-deoxygluconokinase: DSD31_01085, DSD31_01280.
Oxaloacetate => Phosphoenolpyruvate. ATP + Oxaloacetate <=> ADP + Phosphoenolpyruvate + CO2 (R00341, EC 4.1.1.49). Catalysed by phosphoenolpyruvate carboxykinase (ATP): pckA (DSD31_01905).
(S)-Malate <=> Pyruvate + CO2. (S)-Malate + NADP+ <=> Pyruvate + CO2 + NADPH + H+ (R00216, EC 1.1.1.40). Catalysed by malate dehydrogenase (oxaloacetate-decarboxylating)(NADP+): DSD31_06895.
D-Ribose 5-phosphate <=> 5-Phospho-alpha-D-ribose 1-diphosphate. ATP + D-Ribose 5-phosphate <=> AMP + 5-Phospho-alpha-D-ribose 1-diphosphate (R01049, EC 2.7.6.1). Catalysed by ribose-phosphate pyrophosphokinase: DSD31_10170.
2-Oxoglutarate <=> L-Glutamate. L-Glutamate + NADP+ + H2O <=> 2-Oxoglutarate + Ammonia + NADPH + H+ (R00248, EC 1.4.1.3). Catalysed by glutamate dehydrogenase (NAD(P)+): DSD31_14060.
(Z)-But-2-ene-1,2,3-tricarboxylate <=> (2S,3R)-3-Hydroxybutane-1,2,3-tricarboxylate. (2S,3R)-3-Hydroxybutane-1,2,3-tricarboxylate <=> (Z)-But-2-ene-1,2,3-tricarboxylate + H2O (R04425, EC 4.2.1.99). Catalysed by aconitate hydratase 2 / 2-methylisocitrate dehydratase: acnB; aconitate hydratase A / 2-methylisocitrate dehydratase: acnA.
(S)-3-Hydroxybutanoyl-CoA <=> Acetoacetyl-CoA. (S)-3-Hydroxybutanoyl-CoA + NADP+ <=> Acetoacetyl-CoA + NADPH + H+ (R01976, EC 1.1.1.157). Catalysed by 3-hydroxybutyryl-CoA dehydrogenase: DSD31_11055, paaC (DSD31_14135).
2-Oxoglutarate => Succinyl-CoA. 2-Oxoglutarate + CoA + NAD+ <=> Succinyl-CoA + CO2 + NADH + H+ (R08549, EC 1.2.1.105). Catalysed by 2-oxoglutarate dehydrogenase E1 component: sucA; dihydrolipoyl dehydrogenase: lpdA; 2-oxoglutarate dehydrogenase E2 component (dihydrolipoamide succinyltransferase): DSD31_17895.
alpha-D-Glucose 6-phosphate <=> beta-D-Fructose 6-phosphate (R02740, EC 5.3.1.9). Catalysed by glucose-6-phosphate isomerase: DSD31_24285; glucose-6-phosphate isomerase, archaeal: DSD31_21750, DSD31_21755.
L-Serine => Ammonia + Pyruvate. L-Serine <=> Pyruvate + Ammonia (R00220, EC 4.3.1.17, 4.3.1.19). Catalysed by L-serine dehydratase: DSD31_05075, DSD31_09580, DSD31_09930; threonine dehydratase: DSD31_09905, DSD31_14415, ilvA (DSD31_25005).
Ammonia => Carbamoyl phosphate. ATP + Ammonia + HCO3- <=> ADP + Carbamoyl phosphate + H2O (R00150, EC 2.7.2.2). Catalysed by carbamate kinase: arcC (DSD31_11235), arcC (DSD31_16490), DSD31_19195, DSD31_23010.
Formate => CO2. Formate + NAD+ <=> H+ + CO2 + NADH (R00519, EC 1.17.1.9). Catalysed by formate dehydrogenase major subunit: DSD31_25415, fdnG (DSD31_25420); formate dehydrogenase iron-sulfur subunit: fdxH (DSD31_25425); formate dehydrogenase subunit gamma: DSD31_25430.
D-Gluconic acid => 6-Phospho-D-gluconate. ATP + D-Gluconic acid <=> ADP + 6-Phospho-D-gluconate (R01737, EC 2.7.1.12). Catalysed by gluconokinase: DSD31_01770, DSD31_21690.
Formaldehyde => Formate. S-Formylglutathione + H2O <=> Formate + Glutathione (R00527, EC 3.1.2.12). Catalysed by S-formylglutathione hydrolase: fghA (DSD31_07950).
Formaldehyde => Formate. S-(Hydroxymethyl)glutathione + NAD+ <=> S-Formylglutathione + NADH + H+ (R06983, EC 1.1.1.284). Catalysed by S-(hydroxymethyl)glutathione dehydrogenase / alcohol dehydrogenase: DSD31_13920.
D-Glucono-1,5-lactone => D-Gluconic acid. D-Glucono-1,5-lactone + H2O <=> D-Gluconic acid (R01519, EC 3.1.1.17). Catalysed by gluconolactonase: DSD31_00930.

[Modules complete in this genome]
Serine biosynthesis, glycerate-3P => serine (M00020)
Cysteine biosynthesis, serine => cysteine (M00021)
Citrate cycle, first carbon oxidation, oxaloacetate => 2-oxoglutarate (M00010)
Citrate cycle, second carbon oxidation, 2-oxoglutarate => oxaloacetate (M00011)
Glyoxylate cycle (M00012)
Glycolysis, core module involving three-carbon compounds (M00002)
Pentose phosphate pathway (Pentose phosphate cycle) (M00004)
PRPP biosynthesis, ribose-5P => PRPP (M00005)
Pentose phosphate pathway, oxidative phase, glucose-6P => ribulose-5P (M00006)
Glycolysis (Embden-Meyerhof pathway), glucose => pyruvate (M00001)
Pentose phosphate pathway, non-oxidative phase, fructose-6P => ribose-5P (M00007)
Entner-Doudoroff pathway, glucose-6P => glyceraldehyde-3P + pyruvate (M00008)
Citrate cycle (TCA cycle, Krebs cycle) (M00009)
Glycine cleavage system (M00621)
Phosphate acetyltransferase-acetate kinase pathway, acetyl-CoA => acetate (M00579)
CAM (Crassulacean acid metabolism), dark (M00168)
Pyruvate oxidation, pyruvate => acetyl-CoA (M00307)
